P1_G12 (Mvgnu/glyclact): Transport, Outer Membrane
Organism: an organism or community that the file does not name
74 reactions and 35 genes.
The model file names no subsystems; reactions are grouped by the subsystem or pathway that their identifiers have in BiGG, VMH, KEGG or MetaCyc, so a group may be only a fragment of its pathway.

1. 1,4-alpha-D-glucan transport via diffusion (extracellular to periplasm) irreversible (14GLUCANtexi), EC 2.4.1.161
   1,4-alpha-D-glucan [extracellular space] => 1,4-alpha-D-glucan [periplasm]
   Genes: KJGGLKMO_04243

2. 2 5 diketo D gluconate transport via diffusion  extracellular to periplasm (25DKGLCNtex)
   2,5-diketo-D-gluconate [extracellular space] <=> 2,5-diketo-D-gluconate [periplasm]

3. Ketogluconate transport via diffusion  extracellular to periplasm (2DHGLCNtex)
   2-Dehydro-D-gluconate [extracellular space] <=> 2-Dehydro-D-gluconate [periplasm]

4. 2-oxobutanoate transport via diffusion (extracellular to periplasm) (2OBUTtex)
   2-Oxobutanoate [extracellular space] <=> 2-Oxobutanoate [periplasm]
   Genes: KJGGLKMO_02781 or KJGGLKMO_04355

5. 3-methylbutanoic acid transport via diffusion (extracellular to periplasm) (3MBtex)
   3-Methylbutanoic acid [extracellular space] <=> 3-Methylbutanoic acid [periplasm]
   Genes: KJGGLKMO_02781 or KJGGLKMO_04355

6. Protocatechuate outher membrane transport (3_4DHBZt2)
   3,4-Dihydroxybenzoate [extracellular space] <=> 3,4-Dihydroxybenzoate [periplasm]

7. 4-hydroxybenzaldehyde transport via diffusion (extracellular to periplasm) (4HBALDtex)
   4-Hydroxybenzaldehyde [extracellular space] <=> 4-Hydroxybenzaldehyde [periplasm]
   Genes: KJGGLKMO_02781 or KJGGLKMO_04355

8. 4-Hydroxybenzoate transport (extracellular) (4HBZtex)
   4-Hydroxybenzoate [extracellular space] <=> 4-Hydroxybenzoate [periplasm]
   Genes: KJGGLKMO_02781 or KJGGLKMO_04355

9. N-acetylneuraminate transport via diffusion (extracellular to periplasm) (ACNAMtex)
   N-Acetylneuraminate [extracellular space] <=> N-Acetylneuraminate [periplasm]
   Genes: KJGGLKMO_00599 or KJGGLKMO_01478 or KJGGLKMO_03234 or KJGGLKMO_03649 or KJGGLKMO_03711

10. Adenosine transport via diffusion (extracellular to periplasm) (ADNtex)
   Adenosine [extracellular space] <=> Adenosine [periplasm]
   Genes: KJGGLKMO_01813 or KJGGLKMO_03330

11. Copper  Ag  transport via diffusion  extracellular to periplasm (AGtex)
   Silver [extracellular space] <=> Silver [periplasm]

12. Ai2 transport, outer membrane (AI2tex)
   (2R,4S)-2-methyl-2,3,3,4-tetrahydroxytetrahydrofuran [extracellular space] <=> (2R,4S)-2-methyl-2,3,3,4-tetrahydroxytetrahydrofuran [periplasm]
   Genes: KJGGLKMO_00713 or KJGGLKMO_01478 or KJGGLKMO_01652 or KJGGLKMO_03234

13. Ampicilin transport  extracellular (APCtex)
   Ampicillin [extracellular space] <=> Ampicillin [periplasm]

14. Arsenate transporter (extracellular to periplasm) (ASO4tex)
   Arsenate [extracellular space] <=> Arsenate [periplasm]
   Genes: KJGGLKMO_02781 or KJGGLKMO_04355

15. Butanol transport via diffusion (extracellular to periplasm) (BTOHtex)
   Butanol [extracellular space] <=> Butanol [periplasm]
   Genes: KJGGLKMO_02781 or KJGGLKMO_04355

16. Benzyl alcohol transport via diffusion (extraorganism to periplasm) (BZALCtex)
   Benzyl alcohol [periplasm] <=> Benzyl alcohol [extracellular space]
   Genes: KJGGLKMO_02781 or KJGGLKMO_04355

17. Benzaldehyde transport via diffusion (Extra-organism to periplasm) (BZALtex)
   Benzaldehyde [periplasm] <=> Benzaldehyde [extracellular space]
   Genes: KJGGLKMO_02781 or KJGGLKMO_04355

18. Benzoate transport via diffusion (extracellular to periplasm) (BZtex)
   Benzoate [extracellular space] <=> Benzoate [periplasm]
   Genes: KJGGLKMO_02781 or KJGGLKMO_04355

19. Cinnamic acid transport  diffusion  extra organism (CINNMtex)
   Trans-Cinnamate [extracellular space] <=> Trans-Cinnamate [periplasm]

20. Chloramphenicol transport via TolC system (CMtpp)
   Chloramphenicol [periplasm] + H+ [periplasm] => Chloramphenicol [extracellular space] + H+ [cytosol]
   Genes: (KJGGLKMO_01299 and KJGGLKMO_04290) or (KJGGLKMO_01873 and KJGGLKMO_01874 and KJGGLKMO_02441) or (KJGGLKMO_01874 and KJGGLKMO_02441 and KJGGLKMO_03914) or (KJGGLKMO_04123 and KJGGLKMO_04124 and KJGGLKMO_04125)

21. Cromate transport via diffusion (extracellular to periplasm) (CRO4tex)
   Chromate [extracellular space] <=> Chromate [periplasm]
   Genes: KJGGLKMO_02781 or KJGGLKMO_04355

22. Cupper transport via ton system  extracellular (CU2tonex)
   Copper [extracellular space] + H+ [periplasm] => Copper [periplasm] + H+ [cytosol]
   Genes: KJGGLKMO_03051 and KJGGLKMO_03052

23. Deoxyadenosine transport via diffusion (extracellular to periplasm) (DADNtex)
   Deoxyadenosine [extracellular space] <=> Deoxyadenosine [periplasm]
   Genes: KJGGLKMO_01813 or KJGGLKMO_03330

24. Deoxycytidine transport via diffusion (extracellular to periplasm) (DCYTtex)
   Deoxycytidine [extracellular space] <=> Deoxycytidine [periplasm]
   Genes: KJGGLKMO_01813 or KJGGLKMO_03330

25. Fatty acid (dodecanoate) transport via facilitated irreversible diffusion (extracellular to periplasm) (DDCAtexi)
   Dodecanoate (n-C12:0) [extracellular space] => Dodecanoate (n-C12:0) [periplasm]
   Genes: KJGGLKMO_01576

26. D lysine transport via diffusion  extracellular to periplasm (DLYStex)
   D-Lysine [extracellular space] <=> D-Lysine [periplasm]

27. Doxorubicin transport via TolC system (DOXRBCNtpp)
   Doxorubicin [periplasm] + H+ [periplasm] => Doxorubicin [extracellular space] + H+ [cytosol]
   Genes: (KJGGLKMO_01873 and KJGGLKMO_01874 and KJGGLKMO_02441) or (KJGGLKMO_01874 and KJGGLKMO_02441 and KJGGLKMO_03914)

28. Deoxyuridine transport via diffusion (extracellular to periplasm) (DURItex)
   Deoxyuridine [extracellular space] <=> Deoxyuridine [periplasm]
   Genes: KJGGLKMO_01813 or KJGGLKMO_03330

29. FAD transport, outer membrane (FADtex)
   FAD [periplasm] <=> FAD [extracellular space]
   Genes: KJGGLKMO_00713 or KJGGLKMO_01478 or KJGGLKMO_01652 or KJGGLKMO_03234

30. Ferric-dicitrate transport via ton system (extracellular) (FE3DCITtonex)
   Fe(III)dicitrate [extracellular space] + H+ [periplasm] => Fe(III)dicitrate [periplasm] + H+ [cytosol]
   Genes: (KJGGLKMO_03051 and KJGGLKMO_03052) or (KJGGLKMO_00890 and KJGGLKMO_03051 and KJGGLKMO_03052) or (KJGGLKMO_00086 and KJGGLKMO_00808 and KJGGLKMO_02413 and KJGGLKMO_02414)

31. Ferric 2,3-dihydroxybenzoylserine transport via ton system (extracellular) (FE3DHBZStonex)
   Ferric 2,3-dihydroxybenzoylserine [extracellular space] + H+ [periplasm] => Ferric 2,3-dihydroxybenzoylserine [periplasm] + H+ [cytosol]
   Genes: (KJGGLKMO_02413 and KJGGLKMO_03051) or (KJGGLKMO_03051 and KJGGLKMO_03052) or (KJGGLKMO_00808 and KJGGLKMO_02413 and KJGGLKMO_02414) or (KJGGLKMO_01407 and KJGGLKMO_02413 and KJGGLKMO_03051) or (KJGGLKMO_00808 and KJGGLKMO_01407 and KJGGLKMO_02413 and KJGGLKMO_02414) or (KJGGLKMO_00808 and KJGGLKMO_02413 and KJGGLKMO_02414 and KJGGLKMO_03126)

32. Fe-enterobactin transport via ton system (extracellular) (FEENTERtonex)
   Fe-enterobactin [extracellular space] + H+ [periplasm] => Fe-enterobactin [periplasm] + H+ [cytosol]
   Genes: (KJGGLKMO_03051 and KJGGLKMO_03052) or (KJGGLKMO_02003 and KJGGLKMO_02413 and KJGGLKMO_03051) or (KJGGLKMO_00808 and KJGGLKMO_02003 and KJGGLKMO_02413 and KJGGLKMO_02414)

33. Ferroxamine transport via ton system (extracellular) (FEOXAMtonex)
   Generic ferrioxamine-Fe-III [extracellular space] + H+ [periplasm] => Generic ferrioxamine-Fe-III [periplasm] + H+ [cytosol]
   Genes: (KJGGLKMO_03051 and KJGGLKMO_03052) or (KJGGLKMO_01720 and KJGGLKMO_02413 and KJGGLKMO_03051) or (KJGGLKMO_01720 and KJGGLKMO_03051 and KJGGLKMO_03052) or (KJGGLKMO_00808 and KJGGLKMO_01720 and KJGGLKMO_02413 and KJGGLKMO_02414) or (KJGGLKMO_00808 and KJGGLKMO_02413 and KJGGLKMO_02414 and KJGGLKMO_03419)

34. FMN transport, outer membrane (FMNtex)
   FMN C17H19N4O9P [periplasm] <=> FMN C17H19N4O9P [extracellular space]
   Genes: KJGGLKMO_00713 or KJGGLKMO_01478 or KJGGLKMO_01652 or KJGGLKMO_03234

35. Fusidic acid transport via TolC system (FUSAtpp)
   Fusidic acid [periplasm] + H+ [periplasm] => Fusidic acid [extracellular space] + H+ [cytosol]
   Genes: (KJGGLKMO_01873 and KJGGLKMO_01874 and KJGGLKMO_02441) or (KJGGLKMO_01874 and KJGGLKMO_02441 and KJGGLKMO_03914)

36. L Glycinylglycine transport via diffusion  extracellular to periplasm (GLYGLYtex)
   Glycylglycine [extracellular space] <=> Glycylglycine [periplasm]

37. Guanine transport via diffusion (extracellular to periplasm) (GUAtex)
   Guanine [extracellular space] <=> Guanine [periplasm]
   Genes: KJGGLKMO_01813 or KJGGLKMO_02781 or KJGGLKMO_03330 or KJGGLKMO_04355

38. Hexadecanoate transport via facilitated irreversible diffusion (extracellular to periplasm) (HDCAtexi)
   Hexadecanoate (n-C16:0) [extracellular space] => Hexadecanoate (n-C16:0) [periplasm]
   Genes: KJGGLKMO_01576

39. Hexadecenoate transport via facilitated irreversible diffusion (extracellular to periplasm) (HDCEAtexi)
   Hexadecenoate (n-C16:1) [extracellular space] => Hexadecenoate (n-C16:1) [periplasm]
   Genes: KJGGLKMO_01576

40. 4-hydroxyphenylacetate transport via diffusion (extracellular to periplasm) (HPAtex)
   4-Hydroxyphenylacetate [extracellular space] <=> 4-Hydroxyphenylacetate [periplasm]
   Genes: KJGGLKMO_00713 or KJGGLKMO_01478 or KJGGLKMO_01652 or KJGGLKMO_03234

41. Isobutyrate transport via diffusion (extracellular to periplasm) (IBTtex)
   Isobutyrate [extracellular space] <=> Isobutyrate [periplasm]
   Genes: KJGGLKMO_02781 or KJGGLKMO_04355

42. Inosine transport via diffusion (extracellular to periplasm) (INStex)
   Inosine [extracellular space] <=> Inosine [periplasm]
   Genes: KJGGLKMO_01813 or KJGGLKMO_03330

43. L-cysteate transport via ABC system  (extracellular to periplasm) (LCYSTtex)
   L-Cysteate [extracellular space] <=> L-Cysteate [periplasm]
   Genes: KJGGLKMO_02781 or KJGGLKMO_04355

44. Leucylleucine transport via diffusion  extracellular to periplasm (LEULEUtex)
   Leucylleucine [extracellular space] <=> Leucylleucine [periplasm]

45. Maltohexaose transport via diffusion (extracellular to periplasm) irreversible (MALTHXtexi)
   Maltohexaose [extracellular space] => Maltohexaose [periplasm]
   Genes: KJGGLKMO_04243

46. MaltopentaoseMaltotriose transport via diffusion (extracellular to periplasm) irreversible (MALTPTtexi)
   Maltopentaose [extracellular space] => Maltopentaose [periplasm]
   Genes: KJGGLKMO_04243

47. Maltotriose transport via diffusion (extracellular to periplasm) irreversible (MALTTRtexi)
   Maltotriose [extracellular space] => Maltotriose [periplasm]
   Genes: KJGGLKMO_04243

48. MaltotetraoseMaltotriose transport via diffusion (extracellular to periplasm) irreversible (MALTTTRtexi)
   Maltotetraose [extracellular space] => Maltotetraose [periplasm]
   Genes: KJGGLKMO_04243

49. MaltoseMaltotriose transport via diffusion (extracellular to periplasm) irreversible (MALTtexi)
   Maltose [extracellular space] => Maltose [periplasm]
   Genes: KJGGLKMO_04243

50. 1-O-methyl-Beta-D-glucuronate via diffusion (extracellular) (METGLCURtex)
   1-O-methyl-Beta-D-glucuronate [extracellular space] <=> 1-O-methyl-Beta-D-glucuronate [periplasm]
   Genes: KJGGLKMO_00713 or KJGGLKMO_01478 or KJGGLKMO_01652 or KJGGLKMO_03234

51. M xylene  outer membrane porin transport (M_Xylt1)
   M-Xylene [extracellular space] <=> M-Xylene [periplasm]

52. Nitrogen exchange, diffusion (extra-organism to periplasm) (N2tex)
   Nitrogen [extracellular space] <=> Nitrogen [periplasm]
   Genes: KJGGLKMO_02781 or KJGGLKMO_04355

53. Octadecanoate transport via facilitated irreversible diffusion (extracellular to periplasm) (OCDCAtexi)
   Octadecanoate (n-C18:0) [extracellular space] => Octadecanoate (n-C18:0) [periplasm]
   Genes: KJGGLKMO_01576

54. Octadecenoate (n-C18:1) transport via facilitated irreversible diffusion (extracellular to periplasm) (OCDCEAtexi)
   Octadecenoate (n-C18:1) [extracellular space] => Octadecenoate (n-C18:1) [periplasm]
   Genes: KJGGLKMO_01576

55. Oxalate:Formate antiporter (extracellular to periplasm) (OXFOtex)
   Oxalate [extracellular space] <=> Oxalate [periplasm]
   Genes: KJGGLKMO_02781 or KJGGLKMO_04355

56. Propanol transport via diffusion (extracellular to periplasm) (PPOHtex)
   1-Propanol [extracellular space] <=> 1-Propanol [periplasm]
   Genes: KJGGLKMO_02781 or KJGGLKMO_04355

57. Pentanoate transport via diffusion (extracellular to periplasm) (PTAtex)
   Pentanoate [extracellular space] <=> Pentanoate [periplasm]
   Genes: KJGGLKMO_02781 or KJGGLKMO_04355

58. P xylene  outer membrane porin transport (P_Xylt1)
   P-methyltoluene [extracellular space] <=> P-methyltoluene [periplasm]

59. R 3 Hydroxy acid transport diffusion C101  extracellular to periplasm (RHA101tex)
   3 Hydroxy 4Z decenic acid [periplasm] <=> 3 Hydroxy 4Z decenic acid [extracellular space]

60. R 3 Hydroxy acid transport diffusion C80  extracellular to periplasm (RHA80tex)
   3 hydroxyoctanoic acid [periplasm] <=> 3 hydroxyoctanoic acid [extracellular space]

61. Salmochelin S4 Fe III transport via ton system extracellular (SALCHS4FEtonex)
   H+ [periplasm] + Salmochelin-S4-Fe-III [extracellular space] => H+ [cytosol] + Salmochelin-S4-Fe-III [periplasm]
   Genes: (KJGGLKMO_00808 and KJGGLKMO_02413 and KJGGLKMO_02414) or (KJGGLKMO_00808 and KJGGLKMO_01407 and KJGGLKMO_02413 and KJGGLKMO_02414) or (KJGGLKMO_00808 and KJGGLKMO_02003 and KJGGLKMO_02413 and KJGGLKMO_02414)

62. Siroheme ton dependend transport system  extracellular to periplasm (SHEMEtonex)
   H+ [periplasm] + Siroheme [extracellular space] => H+ [cytosol] + Siroheme [periplasm]
   Genes: KJGGLKMO_00332 and KJGGLKMO_03051 and KJGGLKMO_03052

63. Trinitrotoluene transport via diffusion  extracellular to periplasm  irreversible (TNTtex)
   2 4 6 Trinitrotoluene [extracellular space] => 2 4 6 Trinitrotoluene [periplasm]

64. Toluene  outer membrane porin transport (TOLtex)
   Toluene [extracellular space] <=> Toluene [periplasm]
   Genes: KJGGLKMO_02781 or KJGGLKMO_04355

65. Tetradecanoate transport via facilitated irreversible diffusion (extracellular to periplasm) (TTDCAtexi)
   Tetradecanoate (n-C14:0) [extracellular space] => Tetradecanoate (n-C14:0) [periplasm]
   Genes: KJGGLKMO_01576

66. Tetradecenoate transport via facilitated irreversible diffusion (extracellular to periplasm) (TTDCEAtexi)
   Tetradecenoate (n-C14:1) [extracellular space] => Tetradecenoate (n-C14:1) [periplasm]
   Genes: KJGGLKMO_01576

67. Tetracycline transport via TolC system (TTRCYCtpp)
   H+ [periplasm] + Tetracycline [periplasm] => H+ [cytosol] + Tetracycline [extracellular space]
   Genes: (KJGGLKMO_01299 and KJGGLKMO_04290) or (KJGGLKMO_01873 and KJGGLKMO_01874 and KJGGLKMO_02441) or (KJGGLKMO_01874 and KJGGLKMO_02441 and KJGGLKMO_03914) or (KJGGLKMO_04123 and KJGGLKMO_04124 and KJGGLKMO_04125)

68. Uridine transport via diffusion (extracellular to periplasm) (URItex)
   Uridine [extracellular space] <=> Uridine [periplasm]
   Genes: KJGGLKMO_01813 or KJGGLKMO_03330

69. Vanillin transport via diffusion  extracellular to periplasm (VANLNtex)
   Vanillin [extracellular space] <=> Vanillin [periplasm]

70. Vanillate transport via diffusion  extracellular to periplasm (VANLTtex)
   Vanillate [extracellular space] <=> Vanillate [periplasm]

71. Novobiocin transport via diffusion (extracellular to periplasm) (NOVBCNtex)
   Novobiocin [extracellular space] <=> Novobiocin [periplasm]
   Genes: none (spontaneous)

72. Novobiocin transport via TolC system (NOVBCNtpp)
   H+ [periplasm] + Novobiocin [periplasm] => H+ [cytosol] + Novobiocin [extracellular space]
   Genes: (KJGGLKMO_01873 and KJGGLKMO_01874 and KJGGLKMO_02441) or (KJGGLKMO_01874 and KJGGLKMO_02441 and KJGGLKMO_03914)

73. Protoheme transport irreversible out via diffusion (periplasm to extracellular) (PHEMEtiex)
   Protoheme [periplasm] => Protoheme [extracellular space]

74. Heme ton dependend transport system  extracellular to periplasm (PHEMEtonex)
   H+ [periplasm] + Protoheme [extracellular space] => H+ [cytosol] + Protoheme [periplasm]
   Genes: KJGGLKMO_00332 and KJGGLKMO_03051 and KJGGLKMO_03052